Ubiquinone and other terpenoid-quinone biosynthesis in an organism or community that the file does not name
Subsystem of . (ModelSEED/MicrobiomeNotebooks), a genome-scale metabolic model of an organism or community that the file does not name. It holds 7 reactions and 13 genes.
The model file names no subsystems; reactions are grouped by the subsystem or pathway that their identifiers have in BiGG, VMH, KEGG or MetaCyc, so a group may be only a fragment of its pathway.

reaction | equation | compartment | EC | gene rule | PMID
rxn03397_c0 | S-Adenosyl-L-methionine + 2-Octaprenyl-6-methoxy-1,4-benzoquinone -> S-Adenosyl-homocysteine + H+ + 2-Octaprenyl-3-methyl-6-methoxy-1,4-benzoquinone | cytosol | 2.1.1.201 | LIDFCI_01040 | -
rxn00527_c0: L-Tyrosine:2-oxoglutarate aminotransferase | 2-Oxoglutarate + L-Tyrosine <-> L-Glutamate + p-hydroxyphenylpyruvate | cytosol | 2.6.1.1, 2.6.1.5, 2.6.1.57 | LIDFCI_06695 or LIDFCI_11085 or LIDFCI_14250 or LIDFCI_15515 or LIDFCI_17250 or LIDFCI_21920 or LIDFCI_14250 or LIDFCI_17250 or LIDFCI_04510 | -
rxn01258_c0: Chorismate hydroxymutase | Chorismate <-> Isochorismate | cytosol | 5.4.4.2, 5.4.99.6 | LIDFCI_03725 or LIDFCI_03725 | -
rxn11702_c0: 2-succinyl-5-enolpyruvyl-6-hydroxy-3-cyclohexene-1-carboxylate synthase | 2-Oxoglutarate + H+ + Isochorismate -> CO2 + 2-Succinyl-5-enolpyruvyl-6-hydroxy-3-cyclohexene-1-carboxylate | cytosol | 2.2.1.9 | LIDFCI_03730 | -
rxn02832_c0: (1R,6R)-6-hydroxy-2-succinylcyclohexa-2,4-diene-1-carboxylate hydrolyase (2-succinylbenzoate-forming) | SHCHC -> H2O + Succinylbenzoate | cytosol | 4.2.1.113 | LIDFCI_03740 | -
rxn02831_c0: O-Succinylbenzoate:CoA ligase (AMP-forming) | ATP + CoA + Succinylbenzoate -> PPi + AMP + H+ + Succinylbenzoyl-CoA | cytosol | 6.2.1.26 | LIDFCI_03745 | -
rxn05024_c0: 4-(2-carboxyphenyl)-4-oxobutanoyl-CoA dehydratase (cyclizing) | H+ + Succinylbenzoyl-CoA -> H2O + 1,4-Dihydroxy-2-naphthoyl-CoA | cytosol | 4.1.3.36 | LIDFCI_03735 | -

Genes: LIDFCI_01040, LIDFCI_06695, LIDFCI_11085, LIDFCI_14250, LIDFCI_15515, LIDFCI_17250, LIDFCI_21920, LIDFCI_04510, LIDFCI_03730, LIDFCI_03735, LIDFCI_03745, LIDFCI_03725, LIDFCI_03740